Butanoate metabolism in Escherichia coli KTE182
Subsystem of AGORA2 Escherichia coli KTE182, a genome-scale metabolic model of Escherichia coli KTE182, version 2.01. It holds 11 reactions and 12 genes.

1. 2-hydroxyglutarate dehydrogenase, EC 1.1.99.2
   2-Oxoglutarate + H+ + NADH <-> 2-hydroxyglutarate + NAD+  (cytosol)
   Genes: WP_001350145.1

2. Acetyl-CoA:acetoacetyl-CoA transferase, reversible, EC 2.8.3.8
   Acetoacetyl-CoA + Acetate <-> Acetoacetate + Acetyl-CoA  (cytosol)
   Genes: (A13A_RS11910 or A13A_RS08430) and (A13A_RS11910 or A13A_RS08435)

3. (R)-3-Hydroxybutanoate:NAD+ oxidoreductase, EC 1.1.1.30
   (R)-3-hydroxybutyrate + NAD+ <-> Acetoacetate + H+ + NADH  (cytosol)
   Genes: A13A_RS05900

4. Acetyl-CoA:butyrate-CoA transferase, reversible, EC 2.8.3.8
   Acetate + Butanoyl-CoA <-> Acetyl-CoA + Butyrate  (cytosol)
   Genes: (A13A_RS11910 or A13A_RS08430) and (A13A_RS11910 or A13A_RS08435)

5. glutaryl-CoA dehydrogenase, EC 1.3.8.6
   FAD + glutaryl-CoA(5-) + H+ -> crotonoyl-CoA(4-) + CO2 + FADH2  (cytosol)

6. acyl-CoA dehydrogenase (butanoyl-CoA), EC 1.3.8.1
   crotonoyl-CoA(4-) + H+ + NADH <-> Butanoyl-CoA + NAD+  (cytosol)
   Genes: A13A_RS18840

7. malate decarboxylating oxidoreductase (decarboxylating), EC 1.1.1.83
   D-Malate + NAD+ -> CO2 + NADH + Pyruvate  (cytosol)
   Genes: A13A_RS0127220 and A13A_RS0127220

8. acetoacetyl-CoA reductase reversible
   Acetoacetyl-CoA + H+ + NADPH -> (S)-3-hydroxybutanoyl-CoA(4-) + NADP+  (cytosol)
   Genes: WP_000982270.1 or WP_000982270.1

9. (S)-3-Hydroxybutanoyl-coa[c] 3-epimerase, EC 5.1.2.3
   (S)-3-hydroxybutanoyl-CoA(4-) <-> (R)-3-hydroxybutanoyl-CoA(4-)  (cytosol)
   Genes: (A13A_RS25235 or A13A_RS07625) or (A13A_RS25235 or A13A_RS07625)

10. succinate-semialdehyde dehydrogenase (NAD), reversible, EC 1.2.1.16, 1.2.1.24
   H2O + NAD+ + Succinic semialdehyde <-> 2 H+ + NADH + Succinate  (cytosol)
   Genes: A13A_RS12590

11. succinate-semialdehyde dehydrogenase (NADP), reversible, EC 1.2.1.16
   H2O + NADP+ + Succinic semialdehyde <-> 2 H+ + NADPH + Succinate  (cytosol)
   Genes: A13A_RS06290